Nostoc_sp__PCC_7107_net_KBase_model (jackmeersman/ComputationalBiologyResearch): Propanoate metabolism
Organism: Nostoc sp. PCC 7107
7 reactions and 4 genes.
The model file names no subsystems; reactions are grouped by the subsystem or pathway that their identifiers have in BiGG, VMH, KEGG or MetaCyc, so a group may be only a fragment of its pathway.

reaction | equation | compartment | EC | gene rule | PMID
rxn00678_c0: (S)-2-Methyl-3-oxopropanoyl-CoA:pyruvate carboxyltransferase | Pyruvate + D-methylmalonyl-CoA <-> Oxaloacetate + Propionyl-CoA | cytosol_0 | 2.1.3.1 | kb|g.26316.CDS.3562 | -
rxn00258_c0: Malonyl CoA pyruvate carboxytransferase | Pyruvate + Malonyl-CoA <-> Acetyl-CoA + Oxaloacetate | cytosol_0 | 2.1.3.1 | kb|g.26316.CDS.3562 | -
rxn00669_c0: Propanoate:CoA ligase (ADP-forming) | ATP + CoA + Propionate <-> ADP + Phosphate + Propionyl-CoA | cytosol_0 | 6.2.1.13 | kb|g.26316.CDS.2922 | -
rxn00532_c0: 3 oxopropanoate NADP oxidoreductase CoA malonylating | NADP + CoA + 3-Oxopropanoate <-> NADPH + H+ + Malonyl-CoA | cytosol_0 | 1.2.1.-, 1.2.1.18, 1.2.1.75 | kb|g.26316.CDS.7 | -
rxn00986_c0: ATP propanoate adenylyltransferase | PPi + Propionyladenylate -> ATP + Propionate | cytosol_0 | 6.2.1.1, 6.2.1.17 | kb|g.26316.CDS.2922 | -
rxn00985_c0: ATP propanoate phosphotransferase | ATP + Propionate <-> ADP + Propionyl phosphate | cytosol_0 | 2.7.2.1, 2.7.2.15 | kb|g.26316.CDS.4869 | -
rxn00675_c0: Propionyladenylate CoA propionyltransferase | CoA + Propionyladenylate -> AMP + H+ + Propionyl-CoA | cytosol_0 | 6.2.1.1, 6.2.1.17 | kb|g.26316.CDS.2922 | -

Genes: kb|g.26316.CDS.3562, kb|g.26316.CDS.7, kb|g.26316.CDS.2922, kb|g.26316.CDS.4869